Nucleotide interconversion in Carnobacterium maltaromaticum
Subsystem of Carnobacterium_maltaromaticum_A41_bc85_testmultiplegenomes (TheMEMOLab/SalmonMicrobialGenomeAtlas_SMGA), a genome-scale metabolic model of Carnobacterium maltaromaticum. It holds 67 reactions and 54 genes.

1. 2,3-Cyclic UMP 3-nucleotidohydrolase (23PDE2)
   2,3-cyclic UMP(1-) + H2O => 3-UMP(2-) + H+  (cytosol)
   Genes: Carnobacterium_maltaromaticum_A41_bc85__testmultiplegenomes.RAST.CDS.2642 or Carnobacterium_maltaromaticum_A41_bc85__testmultiplegenomes.RAST.CDS.645

2. 2,3-Cyclic CMP 3-nucleotidohydrolase (23PDE4)
   2,3-Cyclic CMP + H2O => 3-cmp + H+  (cytosol)
   Genes: Carnobacterium_maltaromaticum_A41_bc85__testmultiplegenomes.RAST.CDS.2642 or Carnobacterium_maltaromaticum_A41_bc85__testmultiplegenomes.RAST.CDS.645

3. 2,3-Cyclic AMP 3-nucleotidohydrolase (23PDE7)
   2,3-Cyclic AMP + H2O => 3-AMP(2-) + H+  (cytosol)
   Genes: Carnobacterium_maltaromaticum_A41_bc85__testmultiplegenomes.RAST.CDS.645 or Carnobacterium_maltaromaticum_A41_bc85__testmultiplegenomes.RAST.CDS.2642

4. 2,3-Cyclic GMP 3-nucleotidohydrolase (23PDE9)
   2,3-Cyclic GMP + H2O => 3-GMP + H+  (cytosol)
   Genes: Carnobacterium_maltaromaticum_A41_bc85__testmultiplegenomes.RAST.CDS.645 or Carnobacterium_maltaromaticum_A41_bc85__testmultiplegenomes.RAST.CDS.2642

5. Adenylate Kinase (ADK1), EC 2.7.4.3
   AMP + ATP <=> 2 ADP  (cytosol)
   Genes: Carnobacterium_maltaromaticum_A41_bc85__testmultiplegenomes.RAST.CDS.3980 or Carnobacterium_maltaromaticum_A41_bc85__testmultiplegenomes.RAST.CDS.3981

6. Adenylate Cyclase (ADNCYC), EC 4.6.1.1
   ATP => 3,5-cyclic AMP(1-) + Diphosphate  (cytosol)
   Genes: Carnobacterium_maltaromaticum_A41_bc85__testmultiplegenomes.RAST.CDS.2753

7. ADPribose Diphosphatase (ADPRDP), EC 3.6.1.13
   ADPribose + H2O => AMP + 2 H+ + alpha-D-Ribose 5-phosphate  (cytosol)
   Genes: Carnobacterium_maltaromaticum_A41_bc85__testmultiplegenomes.RAST.CDS.1445

8. 3, 5-Bisphosphate Nucleotidase (BPNT), EC 3.1.3.7, 3.1.3.97
   H2O + adenosine 3,5-bismonophosphate(4-) => AMP + phosphate  (cytosol)

9. CTP Synthase (NH3) (CTPS1), EC 6.3.4.2
   ATP + Ammonium + UTP => ADP + CTP + 2 H+ + phosphate  (cytosol)
   Genes: Carnobacterium_maltaromaticum_A41_bc85__testmultiplegenomes.RAST.CDS.3254 or Carnobacterium_maltaromaticum_A41_bc85__testmultiplegenomes.RAST.CDS.3255

10. Nucleoside triphosphate pyrophosphorylase (ctp) (NTPP4), EC 3.6.1.65, 3.6.1.8, 3.6.1.9
   CTP + H2O => CMP + H+ + Diphosphate  (cytosol)
   Genes: Carnobacterium_maltaromaticum_A41_bc85__testmultiplegenomes.RAST.CDS.579

11. ribonucleoside-triphosphate reductase (CTP) (RNTR3), EC 1.17.4.2
   CTP + Reduced thioredoxin => dCTP + H2O + Oxidized thioredoxin  (cytosol)
   Genes: Carnobacterium_maltaromaticum_A41_bc85__testmultiplegenomes.RAST.CDS.1375

12. Cytidine hydrolase (CYTDH), EC 3.2.2.3, 3.2.2.8
   Cytidine + H2O => cytosine + D-ribose  (cytosol)
   Genes: Carnobacterium_maltaromaticum_A41_bc85__testmultiplegenomes.RAST.CDS.1538 or Carnobacterium_maltaromaticum_A41_bc85__testmultiplegenomes.RAST.CDS.1539

13. ATPcytidine 5-Phosphotransferase (CYTDK1), EC 2.7.1.213, 2.7.1.48
   ATP + Cytidine => ADP + CMP + H+  (cytosol)
   Genes: Carnobacterium_maltaromaticum_A41_bc85__testmultiplegenomes.RAST.CDS.1585

14. cytidine kinase (GTP) (CYTDK2), EC 2.7.1.213, 2.7.1.48
   Cytidine + GTP => CMP + GDP + H+  (cytosol)
   Genes: Carnobacterium_maltaromaticum_A41_bc85__testmultiplegenomes.RAST.CDS.1585

15. ITPcytidine 5-phosphotransferase (CYTDK3)
   Cytidine + ITP(3-) => CMP + H+ + IDP(3-)  (cytosol)
   Genes: Carnobacterium_maltaromaticum_A41_bc85__testmultiplegenomes.RAST.CDS.1585

16. UTPcytidine 5-phosphotransferase (CYTDK4)
   Cytidine + UTP => CMP + H+ + UDP  (cytosol)
   Genes: Carnobacterium_maltaromaticum_A41_bc85__testmultiplegenomes.RAST.CDS.1585

17. Cytidylate Kinase (CMP) (CYTK1), EC 2.7.4.14, 2.7.4.25
   ATP + CMP <=> ADP + CDP  (cytosol)
   Genes: Carnobacterium_maltaromaticum_A41_bc85__testmultiplegenomes.RAST.CDS.1821

18. Ribonucleoside-Diphosphate Reductase (CDP) (RNDR3), EC 1.17.4.1
   CDP + Reduced thioredoxin => dCDP + H2O + Oxidized thioredoxin  (cytosol)
   Genes: Carnobacterium_maltaromaticum_A41_bc85__testmultiplegenomes.RAST.CDS.3920 and (Carnobacterium_maltaromaticum_A41_bc85__testmultiplegenomes.RAST.CDS.3922 or Carnobacterium_maltaromaticum_A41_bc85__testmultiplegenomes.RAST.CDS.3921) and Carnobacterium_maltaromaticum_A41_bc85__testmultiplegenomes.RAST.CDS.3923

19. Cytidylate Kinase (dCMP) (CYTK2), EC 2.7.4.13, 2.7.4.14, 2.7.4.25
   ATP + dCMP <=> ADP + dCDP  (cytosol)
   Genes: Carnobacterium_maltaromaticum_A41_bc85__testmultiplegenomes.RAST.CDS.1821

20. Deoxyuridine Kinase (ATP:Deoxyuridine) (DURIK1), EC 2.7.1.145, 2.7.1.21
   ATP + Deoxyuridine => ADP + dUMP + H+  (cytosol)
   Genes: Carnobacterium_maltaromaticum_A41_bc85__testmultiplegenomes.RAST.CDS.949

21. Thymidylate Synthase (TMDS), EC 2.1.1.45
   dUMP + 5,10-Methylenetetrahydrofolate => 7,8-Dihydrofolate + dTMP  (cytosol)
   Genes: Carnobacterium_maltaromaticum_A41_bc85__testmultiplegenomes.RAST.CDS.1881

22. DTMP Kinase (DTMPK), EC 2.7.4.12, 2.7.4.13, 2.7.4.9
   ATP + dTMP => ADP + dTDP  (cytosol)
   Genes: Carnobacterium_maltaromaticum_A41_bc85__testmultiplegenomes.RAST.CDS.3892 or Carnobacterium_maltaromaticum_A41_bc85__testmultiplegenomes.RAST.CDS.3893

23. Nucleoside-Diphosphate Kinase (ATP:dTDP) (NDPK4), EC 2.7.4.6
   ATP + dTDP <=> ADP + dTTP  (cytosol)

24. Nucleoside triphosphate pyrophosphorylase (dttp) (NTPP7), EC 3.6.1.19, 3.6.1.9
   dTTP + H2O => dTMP + H+ + Diphosphate  (cytosol)
   Genes: Carnobacterium_maltaromaticum_A41_bc85__testmultiplegenomes.RAST.CDS.579

25. ATP:dUMP Phosphotransferase (URIDK3)
   ATP + dUMP <=> ADP + dUDP  (cytosol)
   Genes: Carnobacterium_maltaromaticum_A41_bc85__testmultiplegenomes.RAST.CDS.3893 or Carnobacterium_maltaromaticum_A41_bc85__testmultiplegenomes.RAST.CDS.3892

26. Deoxyuridine Phosphorylase (DURIPP), EC 2.4.2.1, 2.4.2.2, 2.4.2.3
   Deoxyuridine + phosphate <=> 2-Deoxy-D-ribose 1-phosphate + uracil  (cytosol)
   Genes: (Carnobacterium_maltaromaticum_A41_bc85__testmultiplegenomes.RAST.CDS.1807 or Carnobacterium_maltaromaticum_A41_bc85__testmultiplegenomes.RAST.CDS.1893 or Carnobacterium_maltaromaticum_A41_bc85__testmultiplegenomes.RAST.CDS.3213) or (Carnobacterium_maltaromaticum_A41_bc85__testmultiplegenomes.RAST.CDS.3226 or Carnobacterium_maltaromaticum_A41_bc85__testmultiplegenomes.RAST.CDS.3225)

27. Inosine hydrolase (INSH), EC 3.2.2.1, 3.2.2.2, 3.2.2.8
   H2O + Inosine => Hypoxanthine + D-ribose  (cytosol)
   Genes: Carnobacterium_maltaromaticum_A41_bc85__testmultiplegenomes.RAST.CDS.1539 or Carnobacterium_maltaromaticum_A41_bc85__testmultiplegenomes.RAST.CDS.1538

28. 5-Nucleotidase (AMP) (NTD7), EC 3.1.3.5
   AMP + H2O => Adenosine + phosphate  (cytosol)
   Genes: Carnobacterium_maltaromaticum_A41_bc85__testmultiplegenomes.RAST.CDS.4123 or Carnobacterium_maltaromaticum_A41_bc85__testmultiplegenomes.RAST.CDS.223 or Carnobacterium_maltaromaticum_A41_bc85__testmultiplegenomes.RAST.CDS.4125 or Carnobacterium_maltaromaticum_A41_bc85__testmultiplegenomes.RAST.CDS.224 or Carnobacterium_maltaromaticum_A41_bc85__testmultiplegenomes.RAST.CDS.4124

29. Purine-Nucleoside Phosphorylase (Adenosine) (PUNP1), EC 2.4.2.1
   Adenosine + phosphate <=> Adenine + alpha-D-Ribose 1-phosphate  (cytosol)
   Genes: Carnobacterium_maltaromaticum_A41_bc85__testmultiplegenomes.RAST.CDS.3213 or Carnobacterium_maltaromaticum_A41_bc85__testmultiplegenomes.RAST.CDS.1893 or Carnobacterium_maltaromaticum_A41_bc85__testmultiplegenomes.RAST.CDS.1807

30. adenine deaminase (ADD), EC 3.5.4.2
   Adenine + H2O + H+ => Hypoxanthine + Ammonium  (cytosol)
   Genes: Carnobacterium_maltaromaticum_A41_bc85__testmultiplegenomes.RAST.CDS.4085

31. Purine-Nucleoside Phosphorylase (Xanthosine) (PUNP7), EC 2.4.2.-, 2.4.2.1
   phosphate + xanthosine <=> alpha-D-Ribose 1-phosphate + Xanthine  (cytosol)
   Genes: Carnobacterium_maltaromaticum_A41_bc85__testmultiplegenomes.RAST.CDS.1807 or Carnobacterium_maltaromaticum_A41_bc85__testmultiplegenomes.RAST.CDS.3213 or Carnobacterium_maltaromaticum_A41_bc85__testmultiplegenomes.RAST.CDS.1893

32. nucleoside-triphosphatase (GTP) (NTP3), EC 3.6.1.15, 3.6.1.5, 3.6.5.1
   GTP + H2O => GDP + H+ + phosphate  (cytosol)
   Genes: Carnobacterium_maltaromaticum_A41_bc85__testmultiplegenomes.RAST.CDS.1740

33. Nucleoside Triphosphate Pyrophosphorylase (dITP) (NTPP10), EC 3.6.1.-, 3.6.1.66
   dITP(4-) + H2O => 2-deoxyinosine 5-phosphate(2-) + H+ + Diphosphate  (cytosol)
   Genes: Carnobacterium_maltaromaticum_A41_bc85__testmultiplegenomes.RAST.CDS.2572

34. 5-Nucleotidase (DIMP) (NTD12)
   2-deoxyinosine 5-phosphate(2-) + H2O => Deoxyinosine + phosphate  (cytosol)
   Genes: Carnobacterium_maltaromaticum_A41_bc85__testmultiplegenomes.RAST.CDS.3083 or Carnobacterium_maltaromaticum_A41_bc85__testmultiplegenomes.RAST.CDS.3082

35. Nucleoside Triphosphate Pyrophosphorylase (XTP) (NTPP11), EC 3.6.1.-, 3.6.1.66
   H2O + XTP => H+ + Diphosphate + Xanthosine 5-phosphate  (cytosol)
   Genes: Carnobacterium_maltaromaticum_A41_bc85__testmultiplegenomes.RAST.CDS.2572

36. GMP Synthase (GMPS2), EC 6.3.5.2
   ATP + L-glutamine + H2O + Xanthosine 5-phosphate => AMP + L-glutamate + GMP + 2 H+ + Diphosphate  (cytosol)
   Genes: Carnobacterium_maltaromaticum_A41_bc85__testmultiplegenomes.RAST.CDS.3338 or Carnobacterium_maltaromaticum_A41_bc85__testmultiplegenomes.RAST.CDS.3338

37. Guanylate Kinase (GMP:ATP) (GK1), EC 2.7.4.8
   ATP + GMP <=> ADP + GDP  (cytosol)
   Genes: Carnobacterium_maltaromaticum_A41_bc85__testmultiplegenomes.RAST.CDS.1728

38. guanylate kinase (GMPdATP) (GK2), EC 2.7.4.8
   dATP + GMP <=> dADP + GDP  (cytosol)
   Genes: Carnobacterium_maltaromaticum_A41_bc85__testmultiplegenomes.RAST.CDS.1728

39. ATP:AMP Phosphotransferase Ec:2.7.4.11 (r0345)
   ATP + dAMP(2-) <=> ADP + dADP  (cytosol)
   Genes: Carnobacterium_maltaromaticum_A41_bc85__testmultiplegenomes.RAST.CDS.3981 or Carnobacterium_maltaromaticum_A41_bc85__testmultiplegenomes.RAST.CDS.3980

40. 5-Nucleotidase (GMP) (NTD9), EC 3.1.3.5
   GMP + H2O => Guanosine + phosphate  (cytosol)
   Genes: Carnobacterium_maltaromaticum_A41_bc85__testmultiplegenomes.RAST.CDS.223 or Carnobacterium_maltaromaticum_A41_bc85__testmultiplegenomes.RAST.CDS.4123 or Carnobacterium_maltaromaticum_A41_bc85__testmultiplegenomes.RAST.CDS.4124 or Carnobacterium_maltaromaticum_A41_bc85__testmultiplegenomes.RAST.CDS.224 or Carnobacterium_maltaromaticum_A41_bc85__testmultiplegenomes.RAST.CDS.4125

41. Guanosine ribohydrolase (GNNUC), EC 3.2.2.1, 3.2.2.8
   Guanosine + H2O => Guanine + D-ribose  (cytosol)
   Genes: Carnobacterium_maltaromaticum_A41_bc85__testmultiplegenomes.RAST.CDS.1538 or Carnobacterium_maltaromaticum_A41_bc85__testmultiplegenomes.RAST.CDS.1539

42. 5-Nucleotidase (XMP) (NTD10), EC 3.1.3.5
   H2O + Xanthosine 5-phosphate => phosphate + xanthosine  (cytosol)
   Genes: Carnobacterium_maltaromaticum_A41_bc85__testmultiplegenomes.RAST.CDS.4124 or Carnobacterium_maltaromaticum_A41_bc85__testmultiplegenomes.RAST.CDS.224 or Carnobacterium_maltaromaticum_A41_bc85__testmultiplegenomes.RAST.CDS.4125 or Carnobacterium_maltaromaticum_A41_bc85__testmultiplegenomes.RAST.CDS.223 or Carnobacterium_maltaromaticum_A41_bc85__testmultiplegenomes.RAST.CDS.4123

43. Xanthosine hydrolase (XTSNH), EC 3.2.2.1
   H2O + xanthosine => D-ribose + Xanthine  (cytosol)
   Genes: Carnobacterium_maltaromaticum_A41_bc85__testmultiplegenomes.RAST.CDS.1538 or Carnobacterium_maltaromaticum_A41_bc85__testmultiplegenomes.RAST.CDS.1539

44. Nucleoside triphosphate pyrophosphorylase (atp) (NTPP6), EC 3.6.1.8, 3.6.1.9
   ATP + H2O => AMP + H+ + Diphosphate  (cytosol)
   Genes: Carnobacterium_maltaromaticum_A41_bc85__testmultiplegenomes.RAST.CDS.579

45. Nucleoside triphosphate pyrophosphorylase (utp) (NTPP8), EC 3.6.1.8, 3.6.1.9
   H2O + UTP => H+ + Diphosphate + UMP  (cytosol)
   Genes: Carnobacterium_maltaromaticum_A41_bc85__testmultiplegenomes.RAST.CDS.579

46. UMP Kinase (UMPK), EC 2.7.4.14, 2.7.4.22, 2.7.4.4
   ATP + UMP <=> ADP + UDP  (cytosol)
   Genes: Carnobacterium_maltaromaticum_A41_bc85__testmultiplegenomes.RAST.CDS.2270

47. Nucleoside Triphosphate Pyrophosphorylase (ITP) (NTPP9), EC 3.6.1.-, 3.6.1.8, 3.6.1.9
   H2O + ITP(3-) => H+ + IMP + Diphosphate  (cytosol)
   Genes: Carnobacterium_maltaromaticum_A41_bc85__testmultiplegenomes.RAST.CDS.2572

48. Adenylosuccinate Synthase (ADSS), EC 6.3.4.4
   L-aspartate + GTP + IMP => N6-(1,2-Dicarboxyethyl)-AMP + GDP + 2 H+ + phosphate  (cytosol)
   Genes: Carnobacterium_maltaromaticum_A41_bc85__testmultiplegenomes.RAST.CDS.30 or Carnobacterium_maltaromaticum_A41_bc85__testmultiplegenomes.RAST.CDS.29

49. IMP Dehydrogenase (IMPD), EC 1.1.1.205
   H2O + IMP + NAD+ => H+ + NADH + Xanthosine 5-phosphate  (cytosol)
   Genes: Carnobacterium_maltaromaticum_A41_bc85__testmultiplegenomes.RAST.CDS.236 or Carnobacterium_maltaromaticum_A41_bc85__testmultiplegenomes.RAST.CDS.237

50. guanosine-3,5-bis(diphosphate) 3-diphosphatase (PPGPPDP), EC 3.1.7.2
   H2O + Guanosine 3,5-bis(diphosphate) => GDP + Diphosphate  (cytosol)
   Genes: Carnobacterium_maltaromaticum_A41_bc85__testmultiplegenomes.RAST.CDS.2117 or Carnobacterium_maltaromaticum_A41_bc85__testmultiplegenomes.RAST.CDS.2116 or Carnobacterium_maltaromaticum_A41_bc85__testmultiplegenomes.RAST.CDS.2118

51. Ribonucleoside-Diphosphate Reductase (ADP) (RNDR1), EC 1.17.4.1
   ADP + Reduced thioredoxin => dADP + H2O + Oxidized thioredoxin  (cytosol)
   Genes: (Carnobacterium_maltaromaticum_A41_bc85__testmultiplegenomes.RAST.CDS.3921 or Carnobacterium_maltaromaticum_A41_bc85__testmultiplegenomes.RAST.CDS.3922) and Carnobacterium_maltaromaticum_A41_bc85__testmultiplegenomes.RAST.CDS.3920 and Carnobacterium_maltaromaticum_A41_bc85__testmultiplegenomes.RAST.CDS.3923

52. Ribonucleoside-Diphosphate Reductase (GDP) (RNDR2), EC 1.17.4.1
   GDP + Reduced thioredoxin => dGDP + H2O + Oxidized thioredoxin  (cytosol)
   Genes: ((Carnobacterium_maltaromaticum_A41_bc85__testmultiplegenomes.RAST.CDS.3922 or Carnobacterium_maltaromaticum_A41_bc85__testmultiplegenomes.RAST.CDS.3921) and Carnobacterium_maltaromaticum_A41_bc85__testmultiplegenomes.RAST.CDS.3920 and Carnobacterium_maltaromaticum_A41_bc85__testmultiplegenomes.RAST.CDS.3923) or (Carnobacterium_maltaromaticum_A41_bc85__testmultiplegenomes.RAST.CDS.2762 or Carnobacterium_maltaromaticum_A41_bc85__testmultiplegenomes.RAST.CDS.2589)

53. Deoxyguanylate Kinase (dGMP:ATP) (DGK1), EC 2.7.4.12, 2.7.4.13, 2.7.4.8
   ATP + dGMP <=> ADP + dGDP  (cytosol)
   Genes: Carnobacterium_maltaromaticum_A41_bc85__testmultiplegenomes.RAST.CDS.1728

54. Ribonucleoside-Diphosphate Reductase (UDP) (RNDR4), EC 1.17.4.1
   Reduced thioredoxin + UDP => dUDP + H2O + Oxidized thioredoxin  (cytosol)
   Genes: Carnobacterium_maltaromaticum_A41_bc85__testmultiplegenomes.RAST.CDS.3920 and (Carnobacterium_maltaromaticum_A41_bc85__testmultiplegenomes.RAST.CDS.3921 or Carnobacterium_maltaromaticum_A41_bc85__testmultiplegenomes.RAST.CDS.3922) and Carnobacterium_maltaromaticum_A41_bc85__testmultiplegenomes.RAST.CDS.3923

55. ribonucleoside-triphosphate reductase (ATP) (RNTR1), EC 1.17.4.2
   ATP + Reduced thioredoxin => dATP + H2O + Oxidized thioredoxin  (cytosol)
   Genes: Carnobacterium_maltaromaticum_A41_bc85__testmultiplegenomes.RAST.CDS.1375

56. ribonucleoside-triphosphate reductase (GTP) (RNTR2), EC 1.17.4.2
   GTP + Reduced thioredoxin => dGTP + H2O + Oxidized thioredoxin  (cytosol)
   Genes: Carnobacterium_maltaromaticum_A41_bc85__testmultiplegenomes.RAST.CDS.1375

57. Nucleoside triphosphate pyrophosphorylase (dgtp) (NTPP1), EC 3.6.1.-, 3.6.1.19, 3.6.1.9
   dGTP + H2O => dGMP + H+ + Diphosphate  (cytosol)
   Genes: Carnobacterium_maltaromaticum_A41_bc85__testmultiplegenomes.RAST.CDS.579

58. 5-Nucleotidase (dGMP) (NTD8), EC 3.1.3.5, 3.1.3.89
   dGMP + H2O => Deoxyguanosine + phosphate  (cytosol)
   Genes: (Carnobacterium_maltaromaticum_A41_bc85__testmultiplegenomes.RAST.CDS.4125 or Carnobacterium_maltaromaticum_A41_bc85__testmultiplegenomes.RAST.CDS.224 or Carnobacterium_maltaromaticum_A41_bc85__testmultiplegenomes.RAST.CDS.4124 or Carnobacterium_maltaromaticum_A41_bc85__testmultiplegenomes.RAST.CDS.4123 or Carnobacterium_maltaromaticum_A41_bc85__testmultiplegenomes.RAST.CDS.223) or (Carnobacterium_maltaromaticum_A41_bc85__testmultiplegenomes.RAST.CDS.3082 or Carnobacterium_maltaromaticum_A41_bc85__testmultiplegenomes.RAST.CDS.3083)

59. ATP:Deoxyguanosine 5-Phosphotransferase (r0456)
   ATP + Deoxyguanosine => ADP + dGMP + H+  (cytosol)
   Genes: Carnobacterium_maltaromaticum_A41_bc85__testmultiplegenomes.RAST.CDS.2878 and Carnobacterium_maltaromaticum_A41_bc85__testmultiplegenomes.RAST.CDS.2878

60. Nucleoside triphosphate tripolyhydrolase (NTPTP1), EC 3.1.5.1
   dGTP + H2O => Deoxyguanosine + triphosphate(5-)  (cytosol)
   Genes: Carnobacterium_maltaromaticum_A41_bc85__testmultiplegenomes.RAST.CDS.1262 or Carnobacterium_maltaromaticum_A41_bc85__testmultiplegenomes.RAST.CDS.3266

61. adenylate kinase (Inorganic triphosphate) (ADK2), EC 2.7.4.3
   AMP + triphosphate(5-) <=> ADP + Diphosphate  (cytosol)
   Genes: Carnobacterium_maltaromaticum_A41_bc85__testmultiplegenomes.RAST.CDS.3980 or Carnobacterium_maltaromaticum_A41_bc85__testmultiplegenomes.RAST.CDS.3981

62. ribonucleoside-triphosphate reductase (UTP) (RNTR4), EC 1.17.4.2
   Reduced thioredoxin + UTP => dUTP + H2O + Oxidized thioredoxin  (cytosol)
   Genes: Carnobacterium_maltaromaticum_A41_bc85__testmultiplegenomes.RAST.CDS.1375

63. Thymidine Kinase (ATP:Thymidine) (TMDK1), EC 2.7.1.145, 2.7.1.21
   ATP + Thymidine => ADP + dTMP + H+  (cytosol)
   Genes: Carnobacterium_maltaromaticum_A41_bc85__testmultiplegenomes.RAST.CDS.949

64. Uridine hydrolase (URIH), EC 3.2.2.3
   H2O + Uridine => D-ribose + uracil  (cytosol)
   Genes: Carnobacterium_maltaromaticum_A41_bc85__testmultiplegenomes.RAST.CDS.1539 or Carnobacterium_maltaromaticum_A41_bc85__testmultiplegenomes.RAST.CDS.1538

65. Deoxyadenosine Deaminase (DADA), EC 3.5.4.4
   2-deoxyadenosine + H2O + H+ => Deoxyinosine + Ammonium  (cytosol)
   Genes: Carnobacterium_maltaromaticum_A41_bc85__testmultiplegenomes.RAST.CDS.390 or Carnobacterium_maltaromaticum_A41_bc85__testmultiplegenomes.RAST.CDS.391

66. Deoxyadenosine Kinase (DADNK), EC 2.7.1.145, 2.7.1.74, 2.7.1.76
   ATP + 2-deoxyadenosine => ADP + dAMP(2-) + H+  (cytosol)
   Genes: Carnobacterium_maltaromaticum_A41_bc85__testmultiplegenomes.RAST.CDS.2878 and Carnobacterium_maltaromaticum_A41_bc85__testmultiplegenomes.RAST.CDS.2878

67. 5-Nucleotidase (dAMP) (NTD6), EC 3.1.3.5, 3.1.3.89
   dAMP(2-) + H2O => 2-deoxyadenosine + phosphate  (cytosol)
   Genes: Carnobacterium_maltaromaticum_A41_bc85__testmultiplegenomes.RAST.CDS.4123 or Carnobacterium_maltaromaticum_A41_bc85__testmultiplegenomes.RAST.CDS.223 or Carnobacterium_maltaromaticum_A41_bc85__testmultiplegenomes.RAST.CDS.4125 or Carnobacterium_maltaromaticum_A41_bc85__testmultiplegenomes.RAST.CDS.224 or Carnobacterium_maltaromaticum_A41_bc85__testmultiplegenomes.RAST.CDS.4124